EMBL GEMs Vibrio fluvialis ATCC 33809: Sulfur metabolism
Organism: Vibrio fluvialis ATCC 33809
4 reactions and 4 genes.
The model file names no subsystems; reactions are grouped by the subsystem or pathway that their identifiers have in BiGG, VMH, KEGG or MetaCyc, so a group may be only a fragment of its pathway.

- Reduced FMN + O2 + Taurine -> Aminoacetaldehyde + FMN + H+ + H2O + Sulfite in the cytosol. FMNH2 dependent monooxygenase, no gene assigned.
- Aminoacetaldehyde + H2O + Nicotinamide adenine dinucleotide -> Glycine + 2 H+ + Nicotinamide adenine dinucleotide - reduced in the cytosol. Aminoacetaldehyde oxidation, encoded by exaC [WP_061055859_1] or AL536_RS36115 [WP_061056505_1].
- 5 H+ + 3 Nicotinamide adenine dinucleotide phosphate - reduced + Sulfite -> 3 H2O + Hydrogen sulfide + 3 Nicotinamide adenine dinucleotide phosphate in the cytosol. Sulfite reductase (NADPH2) (EC 1.8.1.2), encoded by cysI [WP_061056946_1] and WP_061056947.1.
- 3 H2O + 3 Nicotinamide adenine dinucleotide phosphate + Methanethiol <-> 4 H+ + Methanesulfonate + 3 Nicotinamide adenine dinucleotide phosphate - reduced in the cytosol. Metanesulfonate reductase  NADPH2 (EC 1.8.2.2), no gene assigned.